Phospholipid Biosynthesis CL(10:0/19:1(9Z)/10:0/19:1(9Z)) (SMP0559113)

Organism: Bacteroides nordii CL02T12C05
Category: Metabolite Pathway / Metabolic
Propagated by homology from SMP0001778

Summary:
Phospholipids are membrane components in E. coli. The major phospholipids of E. coli are phosphatidylethanolamine, phosphatidylglycerol, and cardiolipin. All phospholipids contain sn-glycerol-3-phosphate esterified with fatty acids at the sn-1 and sn-2 positions. The reaction starts from a glycerone phosphate (dihydroxyacetone phosphate) produced in glycolysis. The glycerone phosphate is transformed into an sn-glycerol 3-phosphate (glycerol 3 phosphate) by NADPH-driven glycerol-3-phosphate dehydrogenase. sn-Glycerol 3-phosphate is transformed to a 1-acyl-sn-glycerol 3-phosphate (lysophosphatidic acid). This can be achieved by an sn-glycerol-3-phosphate acyltransferase that interacts either with a long-chain acyl-CoA or with an acyl-[acp]. The 1-acyl-sn-glycerol 3-phosphate is transformed into a 1,2-diacyl-sn-glycerol 3-phosphate (phosphatidic acid) through a 1-acylglycerol-3-phosphate O-acyltransferase. This compound is then converted into a CPD-diacylglycerol through a CTP phosphatidate cytididyltransferase. CPD-diacylglycerol can be transformed either into an L-1-phosphatidylserine or an L-1-phosphatidylglycerol-phosphate through a phosphatidylserine synthase or a phosphatidylglycerophosphate synthase, respectively. The L-1-phosphatidylserine transforms into L-1-phosphatidylethanolamine through a phosphatidylserine decarboxylase. On the other hand, L-1-phosphatidylglycerol-phosphate gets transformed into an L-1-phosphatidyl-glycerol through a phosphatidylglycerophosphatase. These 2 products combine to produce a cardiolipin and an ethanolamine. The L-1 phosphatidyl-glycerol can also interact with cardiolipin synthase resulting in a glycerol and a cardiolipin.